BR_RA_Cellulose (itsamit/BovineGut): Reactions with no subsystem (part 1 of 5)
Organism: an organism or community that the file does not name
744 reactions and 411 genes.

- 4-5-dihydroxy-2-3-pentanedione -> in the cytosol. EX_cpd08636_b, no gene assigned. Closed in the default model.
- glycogen(n-1) -> in the cytosol. EX_cpd15302_b, no gene assigned. Closed in the default model.
- Biomass -> in the cytosol. EX_cpd11416_b, no gene assigned.
- L-methionine R-oxide -> in the extracellular space. EX_cpd11576_b, no gene assigned. Closed in the default model.
- Pb <-> in the extracellular space. EX_cpd04097_b, no gene assigned.
- Salicin -> in the extracellular space. EX_cpd01030_b, no gene assigned. Closed in the default model.
- L-Proline -> in the extracellular space. EX_cpd00129_b, no gene assigned. Closed in the default model.
- Na+ <-> in the extracellular space. EX_cpd00971_b, no gene assigned.
- Cd2+ <-> in the extracellular space. EX_cpd01012_b, no gene assigned.
- GLUM -> in the extracellular space. EX_cpd00276_b, no gene assigned. Closed in the default model.
- D-Fructose -> in the extracellular space. EX_cpd00082_b, no gene assigned. Closed in the default model.
- H2O <-> in the extracellular space. EX_cpd00001_b, no gene assigned.
- Cu2+ <-> in the extracellular space. EX_cpd00058_b, no gene assigned.
- H+ -> in the extracellular space. EX_cpd00067_b, no gene assigned. Closed in the default model.
- D-Mannitol -> in the extracellular space. EX_cpd00314_b, no gene assigned. Closed in the default model.
- NH3 -> in the extracellular space. EX_cpd00013_b, no gene assigned. Closed in the default model.
- L-Arginine -> in the extracellular space. EX_cpd00051_b, no gene assigned. Closed in the default model.
- Ornithine -> in the extracellular space. EX_cpd00064_b, no gene assigned. Closed in the default model.
- Maltose -> in the extracellular space. EX_cpd00179_b, no gene assigned. Closed in the default model.
- Glycerol -> in the extracellular space. EX_cpd00100_b, no gene assigned. Closed in the default model.
- L-Methionine -> in the extracellular space. EX_cpd00060_b, no gene assigned. Closed in the default model.
- Zn2+ <-> in the extracellular space. EX_cpd00034_b, no gene assigned.
- Sucrose -> in the extracellular space. EX_cpd00076_b, no gene assigned. Closed in the default model.
- Dulcose -> in the extracellular space. EX_cpd01171_b, no gene assigned. Closed in the default model.
- Taurine -> in the extracellular space. EX_cpd00210_b, no gene assigned. Closed in the default model.
- L-Glutamate -> in the extracellular space. EX_cpd00023_b, no gene assigned. Closed in the default model.
- GABA -> in the extracellular space. EX_cpd00281_b, no gene assigned. Closed in the default model.
- D-Methionine -> in the extracellular space. EX_cpd00637_b, no gene assigned. Closed in the default model.
- N-Acetyl-D-glucosamine -> in the extracellular space. EX_cpd00122_b, no gene assigned. Closed in the default model.
- Ursin -> in the extracellular space. EX_cpd03696_b, no gene assigned. Closed in the default model.
- XAN -> in the extracellular space. EX_cpd00309_b, no gene assigned. Closed in the default model.
- Allantoin -> in the extracellular space. EX_cpd01092_b, no gene assigned. Closed in the default model.
- Riboflavin <-> in the extracellular space. EX_cpd00220_b, no gene assigned.
- Amylotriose -> in the extracellular space. EX_cpd01262_b, no gene assigned. Closed in the default model.
- Sorbitol -> in the extracellular space. EX_cpd00588_b, no gene assigned. Closed in the default model.
- Cytosine -> in the extracellular space. EX_cpd00307_b, no gene assigned. Closed in the default model.
- Mg <-> in the extracellular space. EX_cpd00254_b, no gene assigned.
- D-Mannose -> in the extracellular space. EX_cpd00138_b, no gene assigned. Closed in the default model.
- Thiamin <-> in the extracellular space. EX_cpd00305_b, no gene assigned.
- L-Tryptophan -> in the extracellular space. EX_cpd00065_b, no gene assigned. Closed in the default model.
- fe3 <-> in the extracellular space. EX_cpd10516_b, no gene assigned.
- Mn2+ <-> in the extracellular space. EX_cpd00030_b, no gene assigned.
- Co2+ <-> in the extracellular space. EX_cpd00149_b, no gene assigned.
- L-Methionine S-oxide -> in the extracellular space. EX_cpd01914_b, no gene assigned. Closed in the default model.
- Cl- <-> in the extracellular space. EX_cpd00099_b, no gene assigned.
- Hg2+ <-> in the extracellular space. EX_cpd00531_b, no gene assigned.
- D-Glucose -> in the extracellular space. EX_cpd00027_b, no gene assigned. Closed in the default model.
- TRHL -> in the extracellular space. EX_cpd00794_b, no gene assigned. Closed in the default model.
- Maltohexaose -> in the extracellular space. EX_cpd01329_b, no gene assigned. Closed in the default model.
- L-Tyrosine -> in the extracellular space. EX_cpd00069_b, no gene assigned. Closed in the default model.
- BIOT -> in the extracellular space. EX_cpd00104_b, no gene assigned. Closed in the default model.
- O2 -> in the extracellular space. EX_cpd00007_b, no gene assigned. Closed in the default model.
- Uracil -> in the extracellular space. EX_cpd00092_b, no gene assigned. Closed in the default model.
- L-Glutamine -> in the extracellular space. EX_cpd00053_b, no gene assigned. Closed in the default model.
- L-Phenylalanine -> in the extracellular space. EX_cpd00066_b, no gene assigned. Closed in the default model.
- CO2 <-> in the extracellular space. EX_cpd00011_b, no gene assigned.
- Menaquinone 7 -> in the extracellular space. EX_cpd11606_b, no gene assigned. Closed in the default model.
- Myristic acid -> in the extracellular space. EX_cpd03847_b, no gene assigned. Closed in the default model.
- meso-2,6-Diaminopimelate -> in the extracellular space. EX_cpd00516_b, no gene assigned. Closed in the default model.
- Folate -> in the extracellular space. EX_cpd00393_b, no gene assigned. Closed in the default model.
- Sulfate <-> in the extracellular space. EX_cpd00048_b, no gene assigned.
- Heme -> in the extracellular space. EX_cpd00028_b, no gene assigned. Closed in the default model.
- Lanosterol <-> in the extracellular space. EX_cpd01188_b, no gene assigned.
- Ca2+ <-> in the extracellular space. EX_cpd00063_b, no gene assigned.
- Spermidine -> in the extracellular space. EX_cpd00264_b, no gene assigned. Closed in the default model.
- CoA -> in the extracellular space. EX_cpd00010_b, no gene assigned. Closed in the default model.
- Oxidized glutathione -> in the extracellular space. EX_cpd00111_b, no gene assigned. Closed in the default model.
- L-Histidine -> in the extracellular space. EX_cpd00119_b, no gene assigned. Closed in the default model.
- ocdca -> in the extracellular space. EX_cpd01080_b, no gene assigned. Closed in the default model.
- GTP -> in the extracellular space. EX_cpd00038_b, no gene assigned. Closed in the default model.
- K+ <-> in the extracellular space. EX_cpd00205_b, no gene assigned.
- H2O + N-Acyl-L-aspartate <-> L-Aspartate + Carboxylic acid in the c0br. N-Acyl-L-aspartate amidohydrolase (EC 3.5.1.15), encoded by fig|6666666.1104739.peg.375.
- gly-asp-L + H2O <-> Glycine + L-Aspartate in the c0br. aminopeptidase (EC 3.4.13.18), encoded by fig|6666666.1104739.peg.683 or fig|6666666.1104739.peg.1383.
- Gly-Phe + H2O <-> L-Phenylalanine + Glycine in the c0br. Gly-Phe aminopeptidase (EC 3.4.11.2), encoded by fig|6666666.1104739.peg.683 or fig|6666666.1104739.peg.1383.
- L-alanylglycine + H2O <-> L-Alanine + Glycine in the c0br. aminopeptidase (EC 3.4.13.18), encoded by fig|6666666.1104739.peg.683 or fig|6666666.1104739.peg.1383.
- Gly-Tyr + H2O <-> Glycine + L-Tyrosine in the c0br. Gly-Try aminopeptidase (EC 3.4.11.2), encoded by fig|6666666.1104739.peg.683 or fig|6666666.1104739.peg.1383.
- Gly-Gln + H2O <-> Glycine + L-Glutamine in the c0br. aminopeptidase (EC 3.4.13.18), encoded by fig|6666666.1104739.peg.683 or fig|6666666.1104739.peg.1383.
- Gly-Cys + H2O <-> Glycine + L-Cysteine in the c0br. Gly-Cys aminopeptidase (EC 3.4.11.2), encoded by fig|6666666.1104739.peg.683 or fig|6666666.1104739.peg.1383.
- gly-glu-L + H2O <-> L-Glutamate + Glycine in the c0br. methionyl aminopeptidase, encoded by fig|6666666.1104739.peg.683 or fig|6666666.1104739.peg.1383.
- 10-Formyltetrahydrofolate + ATP + L-Glutamate -> 10-Formyl-THF-L-glutamate + ADP + Phosphate + H+ in the c0br. 10-Formyltetrahydrofolate:L-glutamate ligase (ADP-forming) (EC 6.3.2.12, 6.3.2.17), encoded by (fig|6666666.1104739.peg.562) and (fig|6666666.1104739.peg.562).
- ala-L-glu-L + H2O <-> L-Glutamate + L-Alanine in the c0br. methionyl aminopeptidase, encoded by fig|6666666.1104739.peg.683 or fig|6666666.1104739.peg.1383.
- 4-Hydroxy-L-glutamate + 2-Oxoglutarate <-> 4-Hydroxy-2-oxoglutarate + L-Glutamate in the c0br. 4-Hydroxy-L-glutamate:2-oxoglutarate aminotransferase (EC 2.6.1.23), encoded by fig|6666666.1104739.peg.1310 or fig|6666666.1104739.peg.1002 or fig|6666666.1104739.peg.744 or fig|6666666.1104739.peg.1702 or fig|6666666.1104739.peg.739 or fig|6666666.1104739.peg.1601.
- ATP + L-Glutamate + H+ <-> L-Glutamyl 1-phosphate + ADP in the c0br. ATP:L-glutamate 1-phosphotransferase (EC 2.7.2.13), encoded by fig|6666666.1104739.peg.390.
- 0.120677 L-Tyrosine + 0.00309647 Zn2+ + DNA replication + 0.0160207 dGTP + 0.154519 L-Phenylalanine + 0.0841036 CTP + 0.010648 Anteisoheptadecanoylcardiolipin (B. subtilis) + 0.135407 GTP + 0.00309647 Mn2+ + 0.200831 L-Asparagine + 0.00309647 Mg + 0.0472019 L-Tryptophan + RNA transcription + 0.00309647 Cu2+ + 0.0908319 UTP + 0.00309647 TPP + 0.375389 L-Leucine + 0.00309647 Cl- + 0.0160207 dCTP + 0.00309647 NAD + 0.00309647 Pyridoxal phosphate + 0.00309647 FAD + 0.00309647 Fe2+ + Protein biosynthesis + 0.00309647 5-Methyltetrahydrofolate + 0.352233 L-Valine + 0.427934 L-Alanine + 0.00309647 Ca2+ + 0.241799 L-Isoleucine + 0.00309647 S-Adenosyl-L-methionine + 0.00309647 Siroheme + 0.00309647 fe3 + 0.010648 Diisoheptadecanoylphosphatidylglycerol + 0.0160207 TTP + 0.010648 Diisoheptadecanoylphosphatidylethanolamine + 0.00309647 Co2+ + 0.00309647 CoA + 0.00309647 Riboflavin + 0.00309647 NADP + 0.010648 Isoheptadecanoylcardiolipin (B. subtilis) + 0.00309647 ACP + 0.0792636 L-Histidine + 0.211073 L-Threonine + 0.00309647 GSH + 0.00309647 10-Formyltetrahydrofolate + 0.00309647 K+ + 0.010648 Phosphatidylglycerol dioctadecanoyl + 0.50987 Glycine + 0.0160207 dATP + 0.200831 L-Aspartate + 0.127801 L-Methionine + 0.010648 Stearoylcardiolipin (B. subtilis) + 0.00309647 Heme + 0.010648 Dianteisoheptadecanoylphosphatidylglycerol + 0.010648 Dianteisoheptadecanoylphosphatidylethanolamine + 0.00309647 Putrescine + 0.00309647 Sulfate + 0.0761465 L-Cysteine + 0.0250106 core oligosaccharide lipid A + 0.179456 L-Serine + 0.184355 L-Proline + 40.1102 ATP + 0.00309647 Calomide + 0.0250106 Bactoprenyl diphosphate + 35.5403 H2O + 0.246697 L-Arginine + 0.219088 L-Glutamate + 0.285438 L-Lysine + 0.219088 L-Glutamine + 0.00309647 Tetrahydrofolate -> Biomass + 0.00309647 Cobinamide + 0.00309647 Dimethylbenzimidazole + 40 ADP + 0.484601 PPi + 0.00309647 apo-ACP + 40 H+ in the c0br. GramNegativeBiomass auto biomass, no gene assigned.
- ala-L-Thr-L + H2O <-> L-Threonine + L-Alanine in the c0br. methionyl aminopeptidase, encoded by fig|6666666.1104739.peg.683 or fig|6666666.1104739.peg.1383.
- Ala-Gln + H2O <-> L-Alanine + L-Glutamine in the c0br. aminopeptidase (EC 3.4.13.18), encoded by fig|6666666.1104739.peg.683 or fig|6666666.1104739.peg.1383.
- ala-L-asp-L + H2O <-> L-Alanine + L-Aspartate in the c0br. aminopeptidase (EC 3.4.13.18), encoded by fig|6666666.1104739.peg.683 or fig|6666666.1104739.peg.1383.
- Ala-His + H2O <-> L-Alanine + L-Histidine in the c0br. aminopeptidase (EC 3.4.13.18), encoded by fig|6666666.1104739.peg.683 or fig|6666666.1104739.peg.1383.
- met-L-ala-L + H2O + H+ <-> L-Alanine + L-Methionine in the c0br. methionyl aminopeptidase, encoded by fig|6666666.1104739.peg.683 or fig|6666666.1104739.peg.1383.
- Gly-Met + H2O <-> Glycine + L-Methionine in the c0br. aminopeptidase (EC 3.4.13.18), encoded by fig|6666666.1104739.peg.683 or fig|6666666.1104739.peg.1383.
- Gly-Leu + H2O <-> Glycine + L-Leucine in the c0br. Gly-Leu aminopeptidase (EC 3.4.11.2), encoded by fig|6666666.1104739.peg.683 or fig|6666666.1104739.peg.1383.
- gly-asn-L + H2O <-> L-Asparagine + Glycine in the c0br. methionyl aminopeptidase, encoded by fig|6666666.1104739.peg.683 or fig|6666666.1104739.peg.1383.
- H2O + 2 NAD + L-Histidinol <-> 2 NADH + 3 H+ + L-Histidine in the c0br. L-Histidinol:NAD+ oxidoreductase (EC 1.1.1.23), encoded by fig|6666666.1104739.peg.612.
- ATP + L-Tyrosine + L-Cysteine + 1-deoxy-D-xylulose5-phosphate -> 4-Methyl-5--2-phosphoethyl-thiazole + 4-Hydroxy-benzylalcohol + H2O + CO2 + PPi + AMP + L-Alanine + 2 H+ in the c0br. thiazole phosphate synthesis, encoded by unknown genes and (fig|6666666.1104739.peg.539) and (fig|6666666.1104739.peg.1104).
- Amide + H2O <-> NH3 + Carboxylic acid in the c0br. rxn07056 (EC 3.5.1.1, 3.5.1.12, 3.5.1.19), encoded by fig|6666666.1104739.peg.368.
- CoA + fa6 + ATP -> AMP + fa6coa + PPi in the c0br. FACOAL160(ISO) (EC 6.2.1.3), encoded by fig|6666666.1104739.peg.255 or fig|6666666.1104739.peg.196 or fig|6666666.1104739.peg.1430 or fig|6666666.1104739.peg.88 or fig|6666666.1104739.peg.260.
- Citrate <-> Isocitrate in the c0br. citrate hydroxymutase (EC 4.2.1.3), encoded by unknown gene and (fig|6666666.1104739.peg.520) and unknown gene and (fig|6666666.1104739.peg.520) and unknown gene.
- -> DNA replication in the c0br. DNA replication, encoded by unknown genes and (fig|6666666.1104739.peg.1042) and unknown genes and (fig|6666666.1104739.peg.1027) and unknown gene and (fig|6666666.1104739.peg.1025) and (fig|6666666.1104739.peg.1654 or fig|6666666.1104739.peg.1465 or fig|6666666.1104739.peg.681) and (fig|6666666.1104739.peg.1136) and (fig|6666666.1104739.peg.163) and unknown genes and (fig|6666666.1104739.peg.1139) and unknown gene and (fig|6666666.1104739.peg.805) and (fig|6666666.1104739.peg.363) and unknown gene and (fig|6666666.1104739.peg.1140) and (fig|6666666.1104739.peg.1135) and unknown gene and (fig|6666666.1104739.peg.444 or fig|6666666.1104739.peg.614).
- Guanidinoethyl methyl phosphate + ATP <-> N'-Phosphoguanidinoethyl methyl phosphate + ADP + H+ in the c0br. ATP:guanidinoethyyl-methyl-phosphate phosphotransferase (EC 2.7.3.7), encoded by fig|6666666.1104739.peg.1054.
- 1-Acyl-sn-glycero-3-phosphoethanolamine hexadec-9-enoyl + H2O <-> Glycerophosphoethanolamine + hexadecenoate + H+ in the c0br. Lysophospholipase L1 (2-acylglycerophosphoethanolamine, n-C16:1) (periplasm) (EC 3.1.1.5), encoded by fig|6666666.1104739.peg.1177.
- 2-Acyl-sn-glycero-3-phosphoethanolamine dodecanoyl + H2O <-> H+ + Glycerophosphoethanolamine + ddca in the c0br. Lysophospholipase L2 (2-acylglycerophosphoethanolamine, n-C12:0) (EC 3.1.1.5), encoded by fig|6666666.1104739.peg.1177.
- L-2-Lysophosphatidylethanolamine + H2O <-> H+ + Glycerophosphoethanolamine + octadecenoate in the c0br. Lysophospholipase L1 (2-acylglycerophosphoethanolamine, n-C18:1) (periplasm) (EC 3.1.1.5), encoded by fig|6666666.1104739.peg.1177.
- 2-Acyl-sn-glycero-3-phosphoethanolamine (n-C16:0) + H2O <-> Palmitate + H+ + Glycerophosphoethanolamine in the c0br. Lysophospholipase L2 (2-acylglycerophosphoethanolamine, n-C16:0) (EC 3.1.1.5), encoded by fig|6666666.1104739.peg.1177.
- 1-hexadecanoyl-sn-glycerol 3-phosphate + H2O <-> 2 H+ + Glycerol-3-phosphate + Palmitate in the c0br. Lysophospholipase L1 (2-acylglycerophosphotidate, n-C16:0) (periplasm) (EC 3.1.1.5), encoded by fig|6666666.1104739.peg.1177.
- Glycerol-3-phosphate + CDP-1,2-diisopentadecanoylglycerol <-> Diisopentadecanoylphosphatidylglycerophosphate + CMP in the c0br. isopentadecanoyl-CDPdiacylglycerol:sn-glycerol-3-phosphate 3-phosphatidyltransferase (EC 2.7.8.5), encoded by fig|6666666.1104739.peg.502.
- 2-dodecanoyl-sn-glycerol 3-phosphate + H2O <-> ddca + 2 H+ + Glycerol-3-phosphate in the c0br. Lysophospholipase L2 (2-acylglycerophosphotidate, n-C12:0) (EC 3.1.1.5), encoded by fig|6666666.1104739.peg.1177.
- 1-dodecanoyl-sn-glycerol 3-phosphate + H2O <-> H+ + Glycerol-3-phosphate + ddca in the c0br. Lysophospholipase L1 (2-acylglycerophosphotidate, n-C12:0) (periplasm) (EC 3.1.1.5), encoded by fig|6666666.1104739.peg.1177.
- 2-octadec-11-enoyl-sn-glycerol 3-phosphate + H2O <-> octadecenoate + 2 H+ + Glycerol-3-phosphate in the c0br. Lysophospholipase L2 (2-acylglycerophosphotidate, n-C18:1) (EC 3.1.1.5), encoded by fig|6666666.1104739.peg.1177.
- Glycerophosphoglycerol + H2O <-> Glycerol + H+ + Glycerol-3-phosphate in the c0br. Glycerophosphodiester phosphodiesterase (Glycerophosphoglycerol) (EC 3.1.4.46), encoded by fig|6666666.1104739.peg.1058.
- 1-octadec-11-enoyl-sn-glycerol 3-phosphate + H2O <-> 2 H+ + Glycerol-3-phosphate + octadecenoate in the c0br. Lysophospholipase L1 (2-acylglycerophosphotidate, n-C18:1) (periplasm) (EC 3.1.1.5), encoded by fig|6666666.1104739.peg.1177.
- CDP-1,2-dianteisopentadecanoylglycerol + Glycerol-3-phosphate <-> Dianteisopentadecanoylphosphatidylglycerophosphate + CMP in the c0br. anteisopentadecanoyl-CDPdiacylglycerol:sn-glycerol-3-phosphate 3-phosphatidyltransferase (EC 2.7.8.5), encoded by fig|6666666.1104739.peg.502.
- CDP-1,2-dihexadecanoylglycerol + Glycerol-3-phosphate <-> Phosphatidylglycerophosphate dihexadecanoyl + CMP in the c0br. Phosphatidylglycerol synthase (n-C16:0) (EC 2.7.8.5), encoded by fig|6666666.1104739.peg.502.
- CDP-1,2-dioctadec-11-enoylglycerol + Glycerol-3-phosphate <-> Phosphatidylglycerophosphate dioctadec-11-enoyl + CMP in the c0br. Phosphatidylglycerol synthase (n-C18:1) (EC 2.7.8.5), encoded by fig|6666666.1104739.peg.502.
- 2-octadecanoyl-sn-glycerol 3-phosphate + H2O <-> ocdca + 2 H+ + Glycerol-3-phosphate in the c0br. Lysophospholipase L2 (2-acylglycerophosphotidate, n-C18:0) (EC 3.1.1.5), encoded by fig|6666666.1104739.peg.1177.
- 1-octadecanoyl-sn-glycerol 3-phosphate + H2O <-> H+ + Glycerol-3-phosphate + ocdca in the c0br. Lysophospholipase L1 (2-acylglycerophosphotidate, n-C18:0) (periplasm) (EC 3.1.1.5), encoded by fig|6666666.1104739.peg.1177.
- Glycerol-3-phosphate + CDP-1,2-diisohexadecanoylglycerol <-> Diisohexadecanoylphosphatidylglycerophosphate + CMP in the c0br. isohexadecanoyl-CDPdiacylglycerol:sn-glycerol-3-phosphate 3-phosphatidyltransferase (EC 2.7.8.5), encoded by fig|6666666.1104739.peg.502.
- 2-hexadec-9-enoyl-sn-glycerol 3-phosphate + H2O <-> 2 H+ + Glycerol-3-phosphate + hexadecenoate in the c0br. Lysophospholipase L2 (2-acylglycerophosphotidate, n-C16:1) (EC 3.1.1.5), encoded by fig|6666666.1104739.peg.1177.
- Glycerol-3-phosphate + CDP-1,2-dioctadecanoylglycerol <-> Phosphatidylglycerophosphate dioctadecanoyl + CMP in the c0br. Phosphatidylglycerol synthase (n-C18:0) (EC 2.7.8.5), encoded by fig|6666666.1104739.peg.502.
- 2-hexadecanoyl-sn-glycerol 3-phosphate + H2O <-> 2 H+ + Glycerol-3-phosphate + Palmitate in the c0br. Lysophospholipase L2 (2-acylglycerophosphotidate, n-C16:0) (EC 3.1.1.5), encoded by fig|6666666.1104739.peg.1177.
- Glycerol-3-phosphate + CDP-1,2-ditetradec-7-enoylglycerol <-> Phosphatidylglycerophosphate ditetradec-7-enoyl + CMP in the c0br. Phosphatidylglycerol synthase (n-C14:1) (EC 2.7.8.5), encoded by fig|6666666.1104739.peg.502.
- 2-tetradecanoyl-sn-glycerol 3-phosphate + H2O <-> 2 H+ + Glycerol-3-phosphate + Myristic acid in the c0br. Lysophospholipase L2 (2-acylglycerophosphotidate, n-C14:0) (EC 3.1.1.5), encoded by fig|6666666.1104739.peg.1177.
- Glycerol-3-phosphate + CDP-1,2-dianteisoheptadecanoylglycerol <-> Dianteisoheptadecanoylphosphatidylglycerophosphate + CMP in the c0br. anteisoheptadecanoyl-CDPdiacylglycerol:sn-glycerol-3-phosphate 3-phosphatidyltransferase (EC 2.7.8.5), encoded by fig|6666666.1104739.peg.502.
- Dianteisoheptadecanoylphosphatidylglycerophosphate + H2O -> Dianteisoheptadecanoylphosphatidylglycerol + H+ + Phosphate in the c0br. anteisoheptadecanoyl-Phosphatidylglycerophosphate phosphohydrolase (EC 3.1.3.27), encoded by unknown gene.
- 2 Dianteisoheptadecanoylphosphatidylglycerol -> Anteisoheptadecanoylcardiolipin (B. subtilis) + Glycerol in the c0br. anteisoheptadecanoyl-cardiolipin synthase, encoded by unknown gene.
- CDP-1,2-ditetradecanoylglycerol + Glycerol-3-phosphate <-> Phosphatidylglycerophosphate ditetradecanoyl + CMP in the c0br. Phosphatidylglycerol synthase (n-C14:0) (EC 2.7.8.5), encoded by fig|6666666.1104739.peg.502.
- CDP-1,2-diisoheptadecanoylglycerol + Glycerol-3-phosphate <-> Diisoheptadecanoylphosphatidylglycerophosphate + CMP in the c0br. isoheptadecanoyl-CDPdiacylglycerol:sn-glycerol-3-phosphate 3-phosphatidyltransferase (EC 2.7.8.5), encoded by fig|6666666.1104739.peg.502.
- H2O + Diisoheptadecanoylphosphatidylglycerophosphate -> Diisoheptadecanoylphosphatidylglycerol + Phosphate + H+ in the c0br. isoheptadecanoyl-Phosphatidylglycerophosphate phosphohydrolase (EC 3.1.3.27), encoded by unknown gene.
- 2 Diisoheptadecanoylphosphatidylglycerol -> Isoheptadecanoylcardiolipin (B. subtilis) + Glycerol in the c0br. isoheptadecanoyl-cardiolipin synthase, encoded by unknown gene.
- 1-hexadec-9-enoyl-sn-glycerol 3-phosphate + H2O <-> 2 H+ + Glycerol-3-phosphate + hexadecenoate in the c0br. Lysophospholipase L1 (2-acylglycerophosphotidate, n-C16:1) (periplasm) (EC 3.1.1.5), encoded by fig|6666666.1104739.peg.1177.
- Glycerol-3-phosphate + CDP-1,2-diisotetradecanoylglycerol <-> Diisotetradecanoylphosphatidylglycerophosphate + CMP in the c0br. isotetradecanoyl-CDPdiacylglycerol:sn-glycerol-3-phosphate 3-phosphatidyltransferase (EC 2.7.8.5), encoded by fig|6666666.1104739.peg.502.
- 1-tetradecanoyl-sn-glycerol 3-phosphate + H2O <-> H+ + Glycerol-3-phosphate + Myristic acid in the c0br. Lysophospholipase L1 (2-acylglycerophosphotidate, n-C14:0) (periplasm) (EC 3.1.1.5), encoded by fig|6666666.1104739.peg.1177.
- Glycerol-3-phosphate + CDP-1,2-didodecanoylglycerol <-> Phosphatidylglycerophosphate didodecanoyl + CMP in the c0br. Phosphatidylglycerol synthase (n-C12:0) (EC 2.7.8.5), encoded by fig|6666666.1104739.peg.502.
- Glycerol-3-phosphate + CDP-1,2-dihexadec-9-enoylglycerol <-> Phosphatidylglycerophosphate dihexadec-9-enoyl + CMP in the c0br. Phosphatidylglycerol synthase (n-C16:1) (EC 2.7.8.5), encoded by fig|6666666.1104739.peg.502.
- Glycerol-3-phosphate + fa12coa -> 1-anteisoheptadecanoyl-sn-glycerol 3-phosphate + CoA in the c0br. anteisoheptadecanoyl-glycerol-3-phosphate O-acyltransferase (EC 2.3.1.15), encoded by unknown gene.
- fa12coa + 1-anteisoheptadecanoyl-sn-glycerol 3-phosphate -> H+ + CoA + 1,2-dianteisoheptadecanoyl-sn-glycerol 3-phosphate in the c0br. anteisoheptadecanoyl-1-acylglycerol-3-phosphate O-acyltransferase (EC 2.3.1.51), encoded by unknown gene.
- 1,2-dianteisoheptadecanoyl-sn-glycerol 3-phosphate + CTP <-> CDP-1,2-dianteisoheptadecanoylglycerol + PPi + H+ in the c0br. anteisoheptadecanoyl-phosphatidate cytidylyltransferase (EC 2.7.7.41), encoded by fig|6666666.1104739.peg.266.
- L-Serine + CDP-1,2-dianteisoheptadecanoylglycerol -> 2 H+ + Dianteisoheptadecanoylphosphatidylserine + CMP in the c0br. anteisoheptadecanoyl-CDPdiacylglycerol-serine O-phosphatidyltransferase (EC 2.7.8.8), encoded by unknown gene.
- Dianteisoheptadecanoylphosphatidylserine + 2 H+ -> Dianteisoheptadecanoylphosphatidylethanolamine + CO2 in the c0br. anteisoheptadecanoyl-phosphatidylserine decarboxylase (EC 4.1.1.65), encoded by unknown gene.
- Glycerol-3-phosphate + fa11coa -> 1-isoheptadecanoyl-sn-glycerol 3-phosphate + CoA in the c0br. isoheptadecanoyl-glycerol-3-phosphate O-acyltransferase (EC 2.3.1.15), encoded by unknown gene.
- fa11coa + 1-isoheptadecanoyl-sn-glycerol 3-phosphate -> H+ + CoA + 1,2-diisoheptadecanoyl-sn-glycerol 3-phosphate in the c0br. isoheptadecanoyl-1-acylglycerol-3-phosphate O-acyltransferase (EC 2.3.1.51), encoded by unknown gene.
- 1,2-diisoheptadecanoyl-sn-glycerol 3-phosphate + CTP <-> PPi + H+ + CDP-1,2-diisoheptadecanoylglycerol in the c0br. isoheptadecanoyl-phosphatidate cytidylyltransferase (EC 2.7.7.41), encoded by fig|6666666.1104739.peg.266.
- L-Serine + CDP-1,2-diisoheptadecanoylglycerol -> Diisoheptadecanoylphosphatidylserine + CMP + 2 H+ in the c0br. isoheptadecanoyl-CDPdiacylglycerol-serine O-phosphatidyltransferase (EC 2.7.8.8), encoded by unknown gene.
- Diisoheptadecanoylphosphatidylserine + 2 H+ -> Diisoheptadecanoylphosphatidylethanolamine + CO2 in the c0br. isoheptadecanoyl-phosphatidylserine decarboxylase (EC 4.1.1.65), encoded by unknown gene.
- 2-Acyl-sn-glycero-3-phosphoethanolamine tetradecanoyl + H2O <-> Myristic acid + H+ + Glycerophosphoethanolamine in the c0br. Lysophospholipase L2 (2-acylglycerophosphoethanolamine, n-C14:0) (EC 3.1.1.5), encoded by fig|6666666.1104739.peg.1177.
- 2-Acyl-sn-glycero-3-phosphoethanolamine octadec-11-enoyl + H2O <-> H+ + Glycerophosphoethanolamine + octadecenoate in the c0br. Lysophospholipase L2 (2-acylglycerophosphoethanolamine, n-C18:1) (EC 3.1.1.5), encoded by fig|6666666.1104739.peg.1177.
- 2-Acyl-sn-glycero-3-phosphoethanolamine (n-C18:0) + H2O <-> H+ + Glycerophosphoethanolamine + ocdca in the c0br. Lysophospholipase L2 (2-acylglycerophosphoethanolamine, n-C18:0) (EC 3.1.1.5), encoded by fig|6666666.1104739.peg.1177.
- 1-Acyl-sn-glycero-3-phosphoethanolamine tetradecanoyl + H2O <-> H+ + Glycerophosphoethanolamine + Myristic acid in the c0br. Lysophospholipase L1 (2-acylglycerophosphoethanolamine, n-C14:0) (periplasm) (EC 3.1.1.5), encoded by fig|6666666.1104739.peg.1177.
- 1-Acyl-sn-glycero-3-phosphoethanolamine dodecanoyl + H2O <-> H+ + Glycerophosphoethanolamine + ddca in the c0br. Lysophospholipase L1 (2-acylglycerophosphoethanolamine, n-C12:0) (periplasm) (EC 3.1.1.5), encoded by fig|6666666.1104739.peg.1177.
- 1-Acyl-sn-glycero-3-phosphoethanolamine hexadecanoyl + H2O <-> H+ + Palmitate + Glycerophosphoethanolamine in the c0br. Lysophospholipase L1 (2-acylglycerophosphoethanolamine, n-C16:0) (periplasm) (EC 3.1.1.5), encoded by fig|6666666.1104739.peg.1177.
- 1-Acyl-sn-glycero-3-phosphoglycerol hexadecanoyl + H2O <-> H+ + Palmitate + Glycerophosphoglycerol in the c0br. Lysophospholipase L1 (2-acylglycerophosphoglycerol, n-C16:0) (periplasm) (EC 3.1.1.5), encoded by fig|6666666.1104739.peg.1177.
- 2-Acyl-sn-glycero-3-phosphoglycerol hexadecanoyl + H2O <-> H+ + Palmitate + Glycerophosphoglycerol in the c0br. Lysophospholipase L2 (2-acylglycerophosphoglycerol, n-C16:0) (EC 3.1.1.5), encoded by fig|6666666.1104739.peg.1177.
- 1-Acyl-sn-glycero-3-phosphoglycerol hexadec-9-enoyl + H2O <-> H+ + Glycerophosphoglycerol + hexadecenoate in the c0br. Lysophospholipase L1 (2-acylglycerophosphoglycerol, n-C16:1) (periplasm) (EC 3.1.1.5), encoded by fig|6666666.1104739.peg.1177.
- 2-Acyl-sn-glycero-3-phosphoglycerol dodecanoyl + H2O <-> H+ + ddca + Glycerophosphoglycerol in the c0br. Lysophospholipase L2 (2-acylglycerophosphoglycerol, n-C12:0) (EC 3.1.1.5), encoded by fig|6666666.1104739.peg.1177.
- 1-Acyl-sn-glycero-3-phosphoglycerol dodecanoyl + H2O <-> H+ + ddca + Glycerophosphoglycerol in the c0br. Lysophospholipase L1 (2-acylglycerophosphoglycerol, n-C12:0) (periplasm) (EC 3.1.1.5), encoded by fig|6666666.1104739.peg.1177.
- 1-Acyl-sn-glycero-3-phosphoglycerol octadecanoyl + H2O <-> H+ + ocdca + Glycerophosphoglycerol in the c0br. Lysophospholipase L1 (2-acylglycerophosphoglycerol, n-C18:0) (periplasm) (EC 3.1.1.5), encoded by fig|6666666.1104739.peg.1177.
- 2-Acyl-sn-glycero-3-phosphoglycerol octadecanoyl + H2O <-> H+ + ocdca + Glycerophosphoglycerol in the c0br. Lysophospholipase L2 (2-acylglycerophosphoglycerol, n-C18:0) (EC 3.1.1.5), encoded by fig|6666666.1104739.peg.1177.
- 1-Acyl-sn-glycero-3-phosphoglycerol octadecanoyl + ocdca + H+ -> Phosphatidylglycerol dioctadecanoyl + H2O in the c0br. Phospholipase A2 (phosphatidylglycerol, n-C18:0) (periplasm) (EC 3.1.1.4), encoded by unknown gene.
- 2 Phosphatidylglycerol dioctadecanoyl -> Stearoylcardiolipin (B. subtilis) + Glycerol in the c0br. stearoyl-cardiolipin synthase, encoded by unknown gene.
- H+ + ocdca + 2-Acyl-sn-glycero-3-phosphoethanolamine (n-C18:0) -> phosphatidylethanolamine dioctadecanoyl + H2O in the c0br. Phospholipase A1 (phosphatidylethanolamine, n-C18:0) (periplasm) (EC 3.1.1.32), encoded by unknown gene.
- 1-Acyl-sn-glycero-3-phosphoglycerol tetradec-7-enoyl + H2O <-> H+ + Glycerophosphoglycerol + tetradecenoate in the c0br. Lysophospholipase L1 (2-acylglycerophosphoglycerol, n-C14:1) (periplasm) (EC 3.1.1.5), encoded by fig|6666666.1104739.peg.1177.
- 2-Acyl-sn-glycero-3-phosphoglycerol tetradecanoyl + H2O <-> H+ + Glycerophosphoglycerol + Myristic acid in the c0br. Lysophospholipase L2 (2-acylglycerophosphoglycerol, n-C14:0) (EC 3.1.1.5), encoded by fig|6666666.1104739.peg.1177.
- 2-Acyl-sn-glycero-3-phosphoglycerol octadec-11-enoyl + H2O <-> H+ + Glycerophosphoglycerol + octadecenoate in the c0br. Lysophospholipase L2 (2-acylglycerophosphoglycerol, n-C18:1) (EC 3.1.1.5), encoded by fig|6666666.1104739.peg.1177.
- 1-Acyl-sn-glycero-3-phosphoglycerol tetradecanoyl + H2O <-> H+ + Glycerophosphoglycerol + Myristic acid in the c0br. Lysophospholipase L1 (2-acylglycerophosphoglycerol, n-C14:0) (periplasm) (EC 3.1.1.5), encoded by fig|6666666.1104739.peg.1177.
- 1-Acyl-sn-glycero-3-phosphoglycerol octadec-11-enoyl + H2O <-> H+ + Glycerophosphoglycerol + octadecenoate in the c0br. Lysophospholipase L1 (2-acylglycerophosphoglycerol, n-C18:1) (periplasm) (EC 3.1.1.5), encoded by fig|6666666.1104739.peg.1177.
- 2-Acyl-sn-glycero-3-phosphoglycerol hexadec-9-enoyl + H2O <-> H+ + Glycerophosphoglycerol + hexadecenoate in the c0br. Lysophospholipase L2 (2-acylglycerophosphoglycerol, n-C16:1) (EC 3.1.1.5), encoded by fig|6666666.1104739.peg.1177.
- ATP + CoA + hexadecenoate -> Hexadecenoyl-CoA + PPi + AMP in the c0br. fatty-acid--CoA ligase (hexadecenoate), peroxisomal, encoded by fig|6666666.1104739.peg.88 or fig|6666666.1104739.peg.260 or fig|6666666.1104739.peg.1430 or fig|6666666.1104739.peg.196 or fig|6666666.1104739.peg.255.
- 2-Acyl-sn-glycero-3-phosphoethanolamine hexadec-9-enoyl + H2O <-> H+ + Glycerophosphoethanolamine + hexadecenoate in the c0br. Lysophospholipase L2 (2-acylglycerophosphoethanolamine, n-C16:1) (EC 3.1.1.5), encoded by fig|6666666.1104739.peg.1177.
- 1-Acyl-sn-glycero-3-phosphoethanolamine tetradec-7-enoyl + H2O <-> H+ + Glycerophosphoethanolamine + tetradecenoate in the c0br. Lysophospholipase L1 (2-acylglycerophosphoethanolamine, n-C14:1) (periplasm) (EC 3.1.1.5), encoded by fig|6666666.1104739.peg.1177.
- ATP + CoA + octadecenoate -> Octadecenoyl-CoA + PPi + AMP in the c0br. fatty-acid--CoA ligase (octadecenoate), encoded by fig|6666666.1104739.peg.255 or fig|6666666.1104739.peg.196 or fig|6666666.1104739.peg.260 or fig|6666666.1104739.peg.88 or fig|6666666.1104739.peg.1430.
- FADH2 + Ubiquinone-8 -> FAD + Ubiquinol-8 + H+ in the c0br. succinate dehyrdogenase, encoded by (fig|6666666.1104739.peg.4) and (fig|6666666.1104739.peg.5).
- 1,2-diisohexadecanoyl-sn-glycerol 3-phosphate + CTP <-> CDP-1,2-diisohexadecanoylglycerol + PPi + H+ in the c0br. isohexadecanoyl-phosphatidate cytidylyltransferase (EC 2.7.7.41), encoded by fig|6666666.1104739.peg.266.
- LACT + H2O <-> D-Glucose + Galactose in the c0br. Lactose galactohydrolase (EC 3.2.1.108, 3.2.1.23), encoded by fig|6666666.1104739.peg.1930 or fig|6666666.1104739.peg.1735 or fig|6666666.1104739.peg.1291 or fig|6666666.1104739.peg.1436 or fig|6666666.1104739.peg.1291 or fig|6666666.1104739.peg.1735 or fig|6666666.1104739.peg.1436 or fig|6666666.1104739.peg.1930.
- Maltopentaose + H2O <-> Maltotetraose + D-Glucose in the c0br. Maltodextrin glucosidase (maltopentaose), encoded by fig|6666666.1104739.peg.1279.
- H2O + Maltohexaose <-> D-Glucose + Maltopentaose in the c0br. Maltodextrin glucosidase (maltohexaose), encoded by fig|6666666.1104739.peg.1279.
- H2O + Maltotetraose <-> D-Glucose + Amylotriose in the c0br. Maltodextrin glucosidase (maltotetraose), encoded by fig|6666666.1104739.peg.1279.